Histidine metabolism in an organism or community that the file does not name
Subsystem of AAA028A23 (joshamilton/Hamilton_acI_2017), a genome-scale metabolic model of an organism or community that the file does not name. It holds 5 reactions and 7 genes.
The model file names no subsystems; reactions are grouped by the subsystem or pathway that their identifiers have in BiGG, VMH, KEGG or MetaCyc, so a group may be only a fragment of its pathway.

- Imidazole acetaldehyde → 4-Imidazoleacetate in the cytosol. Imidazole acetaldehyde:NAD+ oxidoreductase (EC 1.2.1.3), encoded by AAA028A23_CDS_1012 or AAA028A23_CDS_1011 or AAA028A23_CDS_1165.
- 4-Imidazolone-5-propanoate → N-Formimino-L-glutamate in the cytosol. 4-imidazolone-5-propanoate amidohydrolase (EC 3.5.2.7), encoded by AAA028A23_CDS_946.
- L-Glutamate + Formamide → N-Formimino-L-glutamate in the cytosol. N-Formimino-L-glutamate formiminohydrolase (EC 3.5.3.8), encoded by AAA028A23_CDS_944.
- 4-Imidazolone-5-propanoate ⇌ Urocanate in the cytosol. 4,5-Dihydro-4-oxo-5-imidazolepropanoate hydro-lyase (EC 4.2.1.49), encoded by AAA028A23_CDS_947.
- L-Histidine → Urocanate in the cytosol. L-Histidine ammonia-lyase (EC 4.3.1.3), encoded by AAA028A23_CDS_945.